One subsystem of Path2Models BMID000000141372, a genome-scale metabolic model of Actinobacillus pleuropneumoniae serotype 5b (strain L20): 11 reactions and 17 genes.
The model assigns no subsystems; reactions are grouped by the KEGG pathway of their KEGG reaction, so a group may be only a fragment of its pathway. Arrows are two-way because the pipeline did not curate directions.

- 2 H(+) + 3 H2O + 3 NADP(+) + hydrogen selenide ⇌ 5 H(+) + selenous acid + 3 NADPH in the intracellular. Hydrogen selenide:NADP+ oxidoreductase (EC 1.8.1.2, 1.8.1.9), encoded by APL_0084.
- H(+) + selenous acid + 4 glutathione ⇌ glutathione disulfide(2-) + 3 H2O + selenodiglutathione(2-) in the intracellular. R09367, no gene assigned.
- H2O + ATP + hydrogen selenide ⇌ H(+) + selenophosphate + AMP + phosphate in the intracellular. ATP:selenide, water phosphotransferase (EC 2.7.9.3), encoded by APL_0327 or MetaCyc_GHV7_336_MONOMER.
- H(+) + phosphate + L-selenocysteinyl-tRNA(Sec) ⇌ selenophosphate + L-seryl-tRNA(Sec) in the intracellular. selenophosphate:L-seryl-tRNASec selenium transferase (EC 2.9.1.1), encoded by APL_1562 or MetaCyc_GHV7_1612_MONOMER.
- 2 H(+) + selenic acid + ATP ⇌ 2 H(+) + diphosphate(3-) + adenosine 5'-phosphoselenate in the intracellular. ATP:selenate adenylyltransferase (EC 2.7.7.4), encoded by APL_1844 or MetaCyc_GHV7_1911_MONOMER.
- diphosphate(3-) + AMP + Sem-tRNA(Met) ⇌ L-selenomethionine + ATP + tRNA(Met) in the intracellular. Selenomethionine:tRNAMet ligase (AMP-forming) (EC 6.1.1.10), encoded by APL_0352.
- 5 H(+) + L-selenomethionine + tetrahydropteroyltri-L-glutamate(4-) ⇌ 5 H(+) + selenohomocysteine + 5-methyltetrahydropteroyltri-L-glutamate(4-) in the intracellular. 5-methyltetrahydropteroyltri-L-glutamate:L-selenohomocysteine Se-methyltransferase (EC 2.1.1.13, 2.1.1.14), encoded by APL_0853 or APL_1155 or MetaCyc_GHV7_1094_MONOMER or MetaCyc_GHV7_1172_MONOMER.
- 2 H(+) + NH4(+) + pyruvate + selenohomocysteine ⇌ 2 H(+) + L-selenocystathionine + H2O in the intracellular. Selenocystathionine L-homocysteine-lyase (deaminating) (EC 4.4.1.8), encoded by APL_0320 or APL_0701 or MetaCyc_GHV7_329_MONOMER or MetaCyc_GHV7_710_MONOMER.
- H(+) + O-phosphonato-L-homoserine(2-) + L-selenocysteine zwitterion ⇌ H(+) + L-selenocystathionine + phosphate in the intracellular. O-phosphorylhomoserine:selenocysteine Se-(3-amino-3-carboxypropyl)transferase (EC 2.5.1.-, 2.5.1.48), encoded by APL_0683.
- H(+) + L-selenocystathionine + succinate(2-) ⇌ L-selenocysteine zwitterion + O-succinyl-L-homoserinate(1-) in the intracellular. O4-succinyl-L-homoserine:L-selenocysteine Se-(3-amino-3-carboxypropyl)transferase (EC 2.5.1.48), encoded by APL_0683.
- 2 H2O + 2 NADP(+) + methylselenol ⇌ 2 H(+) + Methylselenic acid + 2 NADPH in the intracellular. methaneselenol:NADP+ oxidoreductase (EC 1.8.1.9), encoded by APL_0084.

Subsystem: Selenocompound metabolism